Porphyromonas gingivalis W83 SEED model (ModelSEED/ProjectNotebooks): Fatty Acid Biosynthesis FASII
Organism: Porphyromonas gingivalis W83
23 reactions and 5 genes.

1. (3R)-3-Hydroxydecanoyl-[acyl-carrier-protein]:NADP+ oxidoreductase, EC 1.1.1.100
   NADP + (R)-3-Hydroxydecanoyl-[acyl-carrier protein] <-> NADPH + H+ + 3-oxodecanoyl-acp  (cytosol)
   Genes: peg.1066

2. (3R)-3-Hydroxybutanoyl-[acyl-carrier-protein] hydro-lyase, EC 2.3.1.85
   (R)-3-Hydroxydecanoyl-[acyl-carrier protein] <-> H2O + (2E)-Decenoyl-[acp]  (cytosol)
   Genes: peg.62

3. (3R)-3-Hydroxybutanoyl-[acyl-carrier-protein] hydro-lyase, EC 2.3.1.85
   D-3-Hydroxyhexanoyl-[acp] <-> H2O + (2E)-Hexenoyl-[acp]  (cytosol)
   Genes: peg.62

4. (3R)-3-Hydroxypalmitoyl-[acyl-carrier-protein] hydro-lyase, EC 2.3.1.85
   R-3-hydroxypalmitoyl-acyl-carrierprotein- <-> H2O + (2E)-Hexadecenoyl-[acp]  (cytosol)
   Genes: peg.62

5. (3R)-3-Hydroxybutanoyl-[acyl-carrier-protein] hydro-lyase, EC 4.2.1.58
   (R)-3-Hydroxybutanoyl-[acyl-carrier protein] <-> H2O + But-2-enoyl-[acyl-carrier protein]  (cytosol)
   Genes: peg.62

6. (3R)-3-Hydroxyoctanoyl-[acyl-carrier-protein]:NADP+ oxidoreductase, EC 1.1.1.100
   NADP + (R)-3-Hydroxyoctanoyl-[acyl-carrier protein] <-> NADPH + H+ + 3-oxooctanoyl-acp  (cytosol)
   Genes: peg.1066

7. (3R)-3-Hydroxydodecanoyl-[acyl-carrier-protein]:NADP+ oxidoreductase, EC 1.1.1.100
   NADP + D-3-Hydroxydodecanoyl-[acp] <-> NADPH + H+ + 3-oxododecanoyl-acp  (cytosol)
   Genes: peg.1066

8. (3R)-3-Hydroxypalmitoyl-[acyl-carrier-protein] hydro-lyase, EC 2.3.1.85
   HMA <-> H2O + (2E)-Tetradecenoyl-[acp]  (cytosol)
   Genes: peg.62

9. (3R)-3-Hydroxybutanoyl-[acyl-carrier-protein] hydro-lyase, EC 2.3.1.85
   (R)-3-Hydroxyoctanoyl-[acyl-carrier protein] <-> H2O + (2E)-Octenoyl-[acp]  (cytosol)
   Genes: peg.62

10. (3R)-3-Hydroxytetradecanoyl-[acyl-carrier-protein]:NADP+, EC 1.1.1.100
   NADP + HMA <-> NADPH + H+ + 3-oxotetradecanoyl-acp  (cytosol)
   Genes: peg.1066

11. (3R)-3-Hydroxyhexanoyl-[acyl-carrier-protein]:NADP+ oxidoreductase, EC 1.1.1.100
   NADP + D-3-Hydroxyhexanoyl-[acp] <-> NADPH + H+ + 3-Oxohexanoyl-[acp]  (cytosol)
   Genes: peg.1066

12. (3R)-3-Hydroxybutanoyl-[acyl-carrier-protein] hydro-lyase, EC 2.3.1.85
   D-3-Hydroxydodecanoyl-[acp] <-> H2O + (2E)-Dodecenoyl-[acp]  (cytosol)
   Genes: peg.62

13. (3R)-3-Hydroxypalmitoyl-[acyl-carrier-protein]:NADP+ oxidoreductase, EC 1.1.1.100
   NADP + R-3-hydroxypalmitoyl-acyl-carrierprotein- <-> NADPH + H+ + 3-oxohexadecanoyl-acp  (cytosol)
   Genes: peg.1066

14. (3R)-3-Hydroxybutanoyl-[acyl-carrier protein]:NADP+ oxidoreductase, EC 1.1.1.100
   NADP + (R)-3-Hydroxybutanoyl-[acyl-carrier protein] <-> NADPH + H+ + Acetoacetyl-ACP  (cytosol)
   Genes: peg.1066

15. Acyl-[acyl-carrier-protein]:malonyl-[acyl-carrier-protein], EC 2.3.1.41
   H+ + Malonyl-acyl-carrierprotein- + Acetyl-ACP -> CO2 + Acetoacetyl-ACP + ACP  (cytosol)
   Genes: peg.1507 and peg.1836

16. acetyl-CoA:[acyl-carrier-protein] S-acetyltransferase, EC 2.3.1.38
   Acetyl-CoA + ACP <-> CoA + Acetyl-ACP  (cytosol)
   Genes: peg.1507 and peg.1836

17. malonyl-ACP:[acyl-carrier-protein] transferase, EC 2.3.1.0
   Malonyl-CoA + ACP <-> CoA + Malonyl-acyl-carrierprotein-  (cytosol)
   Genes: peg.121

18. Decanoyl-[acyl-carrier protein]:malonyl-[acyl-carrier-protein], EC 2.3.1.41
   H+ + Decanoyl-ACP + Malonyl-acyl-carrierprotein- -> CO2 + 3-oxododecanoyl-acp + ACP  (cytosol)
   Genes: peg.1507 and peg.1836

19. butyryl-[acyl-carrier protein]:malonyl-[acyl-carrier-protein], EC 2.3.1.41
   H+ + Butyryl-ACP + Malonyl-acyl-carrierprotein- -> CO2 + 3-Oxohexanoyl-[acp] + ACP  (cytosol)
   Genes: peg.1507 and peg.1836

20. Tetradecanoyl-[acyl-carrier protein]:malonyl-[acyl-carrier-protein], EC 2.3.1.41
   H+ + Myristoyl-ACP + Malonyl-acyl-carrierprotein- -> CO2 + 3-oxohexadecanoyl-acp + ACP  (cytosol)
   Genes: peg.1507 and peg.1836

21. hexanoyl-[acyl-carrier protein]:malonyl-[acyl-carrier-protein], EC 2.3.1.41
   H+ + Hexanoyl-ACP + Malonyl-acyl-carrierprotein- -> CO2 + 3-oxooctanoyl-acp + ACP  (cytosol)
   Genes: peg.1507 and peg.1836

22. dodecanoyl-[acyl-carrier-protein]:malonyl-[acyl-carrier-protein], EC 2.3.1.41
   H+ + Dodecanoyl-ACP + Malonyl-acyl-carrierprotein- -> CO2 + 3-oxotetradecanoyl-acp + ACP  (cytosol)
   Genes: peg.1507 and peg.1836

23. Octanoyl-[acyl-carrier protein]:malonyl-[acyl-carrier-protein], EC 2.3.1.41
   H+ + Octanoyl-ACP + Malonyl-acyl-carrierprotein- -> CO2 + 3-oxodecanoyl-acp + ACP  (cytosol)
   Genes: peg.1507 and peg.1836

Genes: peg.1507, peg.1836, peg.1066, peg.62, peg.121